SRR9274951.asm1 (Gibbons-Lab/2021_microbiome_course_data): Glycine and Serine Metabolism
Organism: an organism or community that the file does not name
11 reactions and 15 genes.
The model file names no subsystems; reactions are grouped by the subsystem or pathway that their identifiers have in BiGG, VMH, KEGG or MetaCyc, so a group may be only a fragment of its pathway.

1. (S)-alpha-hydroxyglutarate dehydrogenase (AHGDx), EC 1.1.1.272, 1.1.1.399
   (S)-2-Hydroxyglutarate + NAD+ <=> 2-Oxoglutarate + H+ + NADH  (cytosol)
   Genes: k141_17_181
   MetaNetX MNXR95630

2. Glycerate kinase (GLYCK2), EC 2.7.1.165, 2.7.1.31
   ATP + (R)-Glycerate => D-Glycerate 2-phosphate + ADP + H+  (cytosol)
   Genes: k141_10_30
   Rhea 27377, 27378; KEGG R08572; MetaNetX MNXR100329

3. Homoserine dehydrogenase  NADH   irreversible (HSDxi), EC 1.1.1.3
   L-Aspartate 4-semialdehyde + H+ + NADH => L-Homoserine + NAD+  (cytosol)
   Genes: k141_30_136
   Rhea 15757, 15758; KEGG R01773; MetaNetX MNXR100735

4. Phosphoglycerate dehydrogenase (PGCD), EC 1.1.1.95
   3-Phospho-D-glycerate + NAD+ => 3-Phosphohydroxypyruvate + H+ + NADH  (cytosol)
   Genes: k141_17_181 or k141_19_195 or k141_9_80
   Rhea 12641, 12642; KEGG R01513; MetaNetX MNXR102527

5. Phosphoserine transaminase (PSERT), EC 2.6.1.52
   3-Phosphohydroxypyruvate + L-Glutamate => 2-Oxoglutarate + O-Phospho-L-serine  (cytosol)
   Genes: k141_9_5
   Rhea 14329, 14330; KEGG R04173; MetaNetX MNXR103225

6. Phosphoserine phosphatase (L-serine) (PSP_L), EC 3.1.3.3
   H2O + O-Phospho-L-serine => Phosphate + L-Serine  (cytosol)
   Genes: k141_12_37 or k141_24_123 or (k141_16_51 and k141_24_123)
   Rhea 21208, 21209; KEGG R00582; MetaNetX MNXR103260

7. Glycine hydroxymethyltransferase, reversible (GHMT2r), EC 2.1.2.1
   L-Serine + 5,6,7,8-Tetrahydrofolate <=> Glycine + H2O + 5,10-Methylenetetrahydrofolate  (cytosol)
   Genes: k141_19_132 or k141_27_18
   Rhea 15481, 15482; KEGG R00945; MetaNetX MNXR100142

8. L-serine deaminase (SERD_L), EC 4.3.1.15, 4.3.1.17, 4.3.1.19
   L-Serine => Ammonium + Pyruvate  (cytosol)
   Genes: k141_11_2 or k141_24_5
   Rhea 19169, 19170; KEGG R00220, R00223; MetaNetX MNXR104339

9. Phospho-L-serine phosphatase (periplasmic) (PSP_Lpp), EC 3.1.3.3
   H2O + O-Phospho-L-serine => Phosphate + L-Serine  (periplasm)
   Genes: k141_22_30
   Rhea 21208, 21209; KEGG R00582; MetaNetX MNXR103260

10. D-serine deaminase (SERD_D), EC 4.3.1.18
   D-Serine => Ammonium + Pyruvate  (cytosol)
   Genes: k141_24_5
   Rhea 13977, 13978; KEGG R00221; MetaNetX MNXR104338

11. L-threonine dehydrogenase (THRD), EC 1.1.1.103
   NAD+ + L-Threonine => L-2-Amino-3-oxobutanoate + H+ + NADH  (cytosol)
   Genes: k141_24_270
   Rhea 13161, 13162; KEGG R01465; MetaNetX MNXR103402

Genes: k141_17_181, k141_19_132, k141_27_18, k141_10_30, k141_30_136, k141_19_195, k141_9_80, k141_9_5, k141_12_37, k141_24_123, k141_16_51, k141_22_30, k141_24_5, k141_11_2, k141_24_270